# Cardiolipin Biosynthesis CL(15:0/15:0/18:2(9Z,11Z)/20:0) (SMP0204423)

Organism: Homo sapiens
Category: Metabolite Pathway / Metabolic

## Description
Cardiolipin (CL) is an important component of the inner mitochondrial membrane where it constitutes about 20% of the total lipid composition. It is essential for the optimal function of numerous enzymes that are involved in mitochondrial energy metabolism (Wikipedia). Cardiolipin biosynthesis occurs mainly in the mitochondria, but there also exists an alternative synthesis route for CDP-diacylglycerol that takes place in the endoplasmic reticulum. This second route may supplement this pathway. All membrane-localized enzymes are coloured dark green in the image. First, dihydroxyacetone phosphate (or glycerone phosphate) from glycolysis is used by the cytosolic enzyme glycerol-3-phosphate dehydrogenase [NAD(+)] to synthesize sn-glycerol 3-phosphate. Second, the mitochondrial outer membrane enzyme glycerol-3-phosphate acyltransferase esterifies an acyl-group to the sn-1 position of sn-glycerol 3-phosphate to form 1-acyl-sn-glycerol 3-phosphate (lysophosphatidic acid or LPA). Third, the enzyme 1-acyl-sn-glycerol-3-phosphate acyltransferase converts LPA into phosphatidic acid (PA or 1,2-diacyl-sn-glycerol 3-phosphate) by esterifying an acyl-group to the sn-2 position of the glycerol backbone. PA is then transferred to the inner mitochondrial membrane to continue cardiolipin synthesis. Fourth, magnesium-dependent phosphatidate cytidylyltransferase catalyzes the conversion of PA into CDP-diacylglycerol. Fifth, CDP-diacylglycerol--glycerol-3-phosphate 3-phosphatidyltransferase synthesizes phosphatidylglycerophosphate (PGP). Sixth, phosphatidylglycerophosphatase and protein-tyrosine phosphatase dephosphorylates PGP to form phosphatidylglycerol (PG). Last, cardiolipin synthase catalyzes the synthesis of cardiolipin by transferring a phosphatidyl group from a second CDP-diacylglycerol to PG. It requires a divalent metal cation cofactor.

## References
PMID 16678169, PMID 21173190, PMID 22409430, PMID 16460752, PMID 24549054, PMID 7772607, PMID 14702039, PMID 17974005